One subsystem of 272944.4 (emmamglass/ProbioticsAndWomensHealth), a genome-scale metabolic model of Rickettsia conorii str. Malish 7: 3 reactions and 4 genes.
The model file names no subsystems; reactions are grouped by the subsystem or pathway that their identifiers have in BiGG, VMH, KEGG or MetaCyc, so a group may be only a fragment of its pathway.
The model names genes by KEGG entries, such as rco:RC0507. These are probably homologs, not this organism's own genes.

1. Malate Dehydrogenase (Oxaloacetate Decarboxylating) (Nadp+), EC 1.1.1.40
   NADP + L-Malate ⇌ NADPH + CO2 + Pyruvate  (cytosol)
   Genes: rco:RC0507

2. Ppdk, EC 2.7.9.1
   ATP + Phosphate + Pyruvate → PPi + AMP + Phosphoenolpyruvate + 2 H+  (cytosol)
   Genes: rco:RC0783

3. Glyoxalase Ii, EC 3.1.2.6
   (R)-S-Lactoylglutathione + H2O ⇌ D-Lactate + GSH + H+  (cytosol)
   Genes: cpat:CLPA_c22190 or cnk:EG343_21235

Genes: rco:RC0507, cpat:CLPA_c22190, cnk:EG343_21235, rco:RC0783

Subsystem: Pyruvate metabolism